# Biosynthesis of siderophore group nonribosomal peptides - Rhodococcus erythropolis PR4
KEGG pathway rer01053
Organism: Rhodococcus erythropolis PR4 (Prokaryotes > Bacteria > Actinomycetota > Rhodococcus)
Genes are placed on KEGG's reference pathway by orthology. The organism may not use every step.
Class: Metabolism > Metabolism of terpenoids and polyketides

[Reactions]
- Chorismate <=> Isochorismate (R01717, EC 5.4.4.2). Catalysed by isochorismate synthase: RER_11150, RER_26950.
- Isochorismate => (2S,3S)-2,3-Dihydro-2,3-dihydroxybenzoate. Isochorismate + H2O <=> (2S,3S)-2,3-Dihydro-2,3-dihydroxybenzoate + Pyruvate (R03037, EC 3.3.2.1). Catalysed by bifunctional isochorismate lyase / aryl carrier protein: RER_26990.
- (2S,3S)-2,3-Dihydro-2,3-dihydroxybenzoate => 2,3-Dihydroxybenzoate. (2S,3S)-2,3-Dihydro-2,3-dihydroxybenzoate + NAD+ <=> 2,3-Dihydroxybenzoate + NADH + H+ (R01505, EC 1.3.1.28). Catalysed by 2,3-dihydro-2,3-dihydroxybenzoate dehydrogenase: RER_26970.
- 2,3-Dihydroxybenzoate => Enterochelin. 6 ATP + 3 2,3-Dihydroxybenzoate + 3 L-Serine <=> Enterochelin + 6 AMP + 6 Diphosphate (R07644, EC 6.3.2.14). Catalysed by bifunctional isochorismate lyase / aryl carrier protein: RER_26990; enterobactin synthetase component D / holo-[acyl-carrier protein] synthase: RER_26380; 2,3-dihydroxybenzoate---[aryl-carrier protein] ligase: RER_26980.
